Peptidoglycan biosynthesis - Dehalobacter sp. DCA
KEGG pathway ded00550
Organism: Dehalobacter sp. DCA (Prokaryotes > Bacteria > Clostridia > Dehalobacter)
The steps and any description are KEGG's general ones. This genome's genes are matched to them by orthology.
Class: Metabolism > Glycan biosynthesis and metabolism

[Reactions]
UDP-N-acetyl-alpha-D-glucosamine => UDP-N-acetyl-3-(1-carboxyvinyl)-D-glucosamine. Phosphoenolpyruvate + UDP-N-acetyl-alpha-D-glucosamine <=> UDP-N-acetyl-3-(1-carboxyvinyl)-D-glucosamine + Orthophosphate (R00660, EC 2.5.1.7). Catalysed by UDP-N-acetylglucosamine 1-carboxyvinyltransferase: DHBDCA_p2866, murA2 (DHBDCA_p1476).
UDP-N-acetyl-3-(1-carboxyvinyl)-D-glucosamine => UDP-N-acetylmuramate. UDP-N-acetylmuramate + NAD+ <=> UDP-N-acetyl-3-(1-carboxyvinyl)-D-glucosamine + NADH + H+ (R03191, EC 1.3.1.98). Catalysed by UDP-N-acetylmuramate dehydrogenase: murB (DHBDCA_p1477).
UDP-N-acetylmuramate => UDP-N-acetylmuramoyl-L-alanine. ATP + UDP-N-acetylmuramate + L-Alanine <=> ADP + Orthophosphate + UDP-N-acetylmuramoyl-L-alanine (R03193, EC 6.3.2.8). Catalysed by UDP-N-acetylmuramate--alanine ligase: DHBDCA_p1826.
UDP-N-acetylmuramoyl-L-alanine => UDP-N-acetylmuramoyl-L-alanyl-D-glutamate. ATP + UDP-N-acetylmuramoyl-L-alanine + D-Glutamate <=> ADP + Orthophosphate + UDP-N-acetylmuramoyl-L-alanyl-D-glutamate (R02783, EC 6.3.2.9). Catalysed by UDP-N-acetylmuramoylalanine--D-glutamate ligase: murD (DHBDCA_p1480).
UDP-N-acetylmuramoyl-L-alanyl-gamma-D-glutamyl-L-lysine + D-Alanyl-D-alanine => UDPMurNAc(oyl-L-Ala-D-gamma-Glu-L-Lys-D-Ala-D-Ala). ATP + UDP-N-acetylmuramoyl-L-alanyl-gamma-D-glutamyl-L-lysine + D-Alanyl-D-alanine <=> ADP + Orthophosphate + UDPMurNAc(oyl-L-Ala-D-gamma-Glu-L-Lys-D-Ala-D-Ala) (R04573, EC 6.3.2.10). Catalysed by UDP-N-acetylmuramoyl-tripeptide--D-alanyl-D-alanine ligase: murF (DHBDCA_p1482).
UDPMurNAc(oyl-L-Ala-D-gamma-Glu-L-Lys-D-Ala-D-Ala) + di-trans,poly-cis-Undecaprenyl phosphate => MurAc(oyl-L-Ala-D-gamma-Glu-L-Lys-D-Ala-D-Ala)-diphospho-undecaprenol. UDPMurNAc(oyl-L-Ala-D-gamma-Glu-L-Lys-D-Ala-D-Ala) + di-trans,poly-cis-Undecaprenyl phosphate <=> UMP + MurAc(oyl-L-Ala-D-gamma-Glu-L-Lys-D-Ala-D-Ala)-diphospho-undecaprenol (R05629, EC 2.7.8.13). Catalysed by phospho-N-acetylmuramoyl-pentapeptide-transferase: mraY (DHBDCA_p1481).
MurAc(oyl-L-Ala-D-gamma-Glu-L-Lys-D-Ala-D-Ala)-diphospho-undecaprenol => Undecaprenyl-diphospho-N-acetylmuramoyl-(N-acetylglucosamine)-L-alanyl-gamma-D-glutamyl-L-lysyl-D-alanyl-D-alanine. MurAc(oyl-L-Ala-D-gamma-Glu-L-Lys-D-Ala-D-Ala)-diphospho-undecaprenol + UDP-N-acetyl-alpha-D-glucosamine <=> Undecaprenyl-diphospho-N-acetylmuramoyl-(N-acetylglucosamine)-L-alanyl-gamma-D-glutamyl-L-lysyl-D-alanyl-D-alanine + UDP (R05662, EC 2.4.1.227). Catalysed by UDP-N-acetylglucosamine--N-acetylmuramyl-(pentapeptide) pyrophosphoryl-undecaprenol N-acetylglucosamine transferase: murG (DHBDCA_p1478).
Undecaprenyl-diphospho-N-acetylmuramoyl-(N-acetylglucosamine)-L-alanyl-gamma-D-glutamyl-L-lysyl-D-alanyl-D-alanine => Undecaprenyl-diphospho-N-acetylmuramoyl-(N-acetylglucosamine)-L-alanyl-D-isoglutaminyl-L-lysyl-D-alanyl-D-alanine. ATP + Undecaprenyl-diphospho-N-acetylmuramoyl-(N-acetylglucosamine)-L-alanyl-gamma-D-glutamyl-L-lysyl-D-alanyl-D-alanine + Ammonia <=> ADP + Orthophosphate + Undecaprenyl-diphospho-N-acetylmuramoyl-(N-acetylglucosamine)-L-alanyl-D-isoglutaminyl-L-lysyl-D-alanyl-D-alanine (R05030, EC 6.3.5.13). Catalysed by lipid II isoglutaminyl synthase (glutamine-hydrolysing): DHBDCA_p1627; lipid II isoglutaminyl synthase (glutamine-hydrolysing): DHBDCA_p1628.
UDP-N-acetylmuramoyl-L-alanyl-D-glutamate => UDP-N-acetylmuramoyl-L-alanyl-gamma-D-glutamyl-meso-2,6-diaminopimelate. ATP + UDP-N-acetylmuramoyl-L-alanyl-D-glutamate + meso-2,6-Diaminoheptanedioate <=> ADP + Orthophosphate + UDP-N-acetylmuramoyl-L-alanyl-gamma-D-glutamyl-meso-2,6-diaminopimelate (R02788, EC 6.3.2.13). Catalysed by UDP-N-acetylmuramoyl-L-alanyl-D-glutamate--2,6-diaminopimelate ligase: murE (DHBDCA_p1483).
UDP-N-acetylmuramoyl-L-alanyl-gamma-D-glutamyl-meso-2,6-diaminopimelate + D-Alanyl-D-alanine => UDP-N-acetylmuramoyl-L-alanyl-D-glutamyl-6-carboxy-L-lysyl-D-alanyl-D-alanine. ATP + UDP-N-acetylmuramoyl-L-alanyl-gamma-D-glutamyl-meso-2,6-diaminopimelate + D-Alanyl-D-alanine <=> ADP + Orthophosphate + UDP-N-acetylmuramoyl-L-alanyl-D-glutamyl-6-carboxy-L-lysyl-D-alanyl-D-alanine (R04617, EC 6.3.2.10). Catalysed by UDP-N-acetylmuramoyl-tripeptide--D-alanyl-D-alanine ligase: murF.
UDP-N-acetylmuramoyl-L-alanyl-D-glutamyl-6-carboxy-L-lysyl-D-alanyl-D-alanine + di-trans,poly-cis-Undecaprenyl phosphate => Undecaprenyl-diphospho-N-acetylmuramoyl-L-alanyl-D-glutamyl-meso-2,6-diaminopimeloyl-D-alanyl-D-alanine. UDP-N-acetylmuramoyl-L-alanyl-D-glutamyl-6-carboxy-L-lysyl-D-alanyl-D-alanine + di-trans,poly-cis-Undecaprenyl phosphate <=> UMP + Undecaprenyl-diphospho-N-acetylmuramoyl-L-alanyl-D-glutamyl-meso-2,6-diaminopimeloyl-D-alanyl-D-alanine (R05630, EC 2.7.8.13). Catalysed by phospho-N-acetylmuramoyl-pentapeptide-transferase: mraY.
Undecaprenyl-diphospho-N-acetylmuramoyl-L-alanyl-D-glutamyl-meso-2,6-diaminopimeloyl-D-alanyl-D-alanine => Undecaprenyl-diphospho-N-acetylmuramoyl-(N-acetylglucosamine)-L-alanyl-D-glutamyl-meso-2,6-diaminopimeloyl-D-alanyl-D-alanine. Undecaprenyl-diphospho-N-acetylmuramoyl-L-alanyl-D-glutamyl-meso-2,6-diaminopimeloyl-D-alanyl-D-alanine + UDP-N-acetyl-alpha-D-glucosamine <=> Undecaprenyl-diphospho-N-acetylmuramoyl-(N-acetylglucosamine)-L-alanyl-D-glutamyl-meso-2,6-diaminopimeloyl-D-alanyl-D-alanine + UDP (R05032, EC 2.4.1.227). Catalysed by UDP-N-acetylglucosamine--N-acetylmuramyl-(pentapeptide) pyrophosphoryl-undecaprenol N-acetylglucosamine transferase: murG.
UDP-N-acetyl-3-(1-carboxyvinyl)-D-glucosamine => UDP-N-acetylmuramate. UDP-N-acetylmuramate + NADP+ <=> UDP-N-acetyl-3-(1-carboxyvinyl)-D-glucosamine + NADPH + H+ (R03192, EC 1.3.1.98). Catalysed by UDP-N-acetylmuramate dehydrogenase: murB.
D-Alanine <=> D-Alanyl-D-alanine. ATP + 2 D-Alanine <=> ADP + Orthophosphate + D-Alanyl-D-alanine (R01150, EC 6.3.2.4). Catalysed by D-alanine-D-alanine ligase: DHBDCA_p612.
di-trans,poly-cis-Undecaprenol => di-trans,poly-cis-Undecaprenyl phosphate. ATP + di-trans,poly-cis-Undecaprenol <=> ADP + di-trans,poly-cis-Undecaprenyl phosphate (R05626, EC 2.7.1.66). Catalysed by undecaprenol kinase: DHBDCA_p2542.
trans,trans-Farnesyl diphosphate => di-trans,poly-cis-Undecaprenyl diphosphate. trans,trans-Farnesyl diphosphate + 8 Isopentenyl diphosphate <=> di-trans,poly-cis-Undecaprenyl diphosphate + 8 Diphosphate (R06447, EC 2.5.1.31). Catalysed by undecaprenyl diphosphate synthase: DHBDCA_p2084, uppS (DHBDCA_p1730).
di-trans,poly-cis-Undecaprenyl diphosphate => di-trans,poly-cis-Undecaprenyl phosphate. di-trans,poly-cis-Undecaprenyl diphosphate + H2O <=> di-trans,poly-cis-Undecaprenyl phosphate + Orthophosphate (R05627, EC 3.6.1.27). Catalysed by undecaprenyl-diphosphatase: DHBDCA_p881.

[Other genes on the map]
DHBDCA_p1943: Multimodular transpeptidase-transglycosylase [K05366; EC 2.4.99.28, 3.4.16.4]
DHBDCA_p2602: Penicillin-binding protein 2 (PBP-2) [K05515; EC 3.4.16.4]
DHBDCA_p587: Cell division protein FtsI [K08384]
spoVD (DHBDCA_p1484): Stage V sporulation protein D (Sporulation-specific penicillin-binding protein) [K08384]
DHBDCA_p2171: Cell division protein FtsI [K05364]
DHBDCA_p482: D-alanyl-D-alanine carboxypeptidase [K07258; EC 3.4.16.4]
DHBDCA_p2061: D-alanyl-D-alanine carboxypeptidase [K07258; EC 3.4.16.4]
DHBDCA_p1827: D-alanyl-D-alanine carboxypeptidase [K07260; EC 3.4.17.14]
